Lactobacillus camelliae DSM 22697 = JCM 13995 (Tjmoutinho/Lactobacillus): Sphingolipid metabolism
Organism: Lacticaseibacillus camelliae DSM 22697 = JCM 13995
4 reactions and 9 genes.
The model file names no subsystems; reactions are grouped by the subsystem or pathway that their identifiers have in BiGG, VMH, KEGG or MetaCyc, so a group may be only a fragment of its pathway.

- H2O + LacCer <=> Galactose + Glucocerebroside in the cytosol. beta-D-Galactosyl-1,4-beta-D-glucosylceramide galactohydrolase (EC 3.2.1.23), encoded by 1423730_._4_._peg_._1810 or 1423730_._4_._peg_._212 or 1423730_._4_._peg_._561 or 1423730_._4_._peg_._737 or 1423730_._4_._peg_._963.
- H2O + LacCer <=> beta D-Galactose + Glucocerebroside in the cytosol. beta-D-Galactosyl-1,4-beta-D-glucosylceramide galactohydrolase (EC 3.2.1.23), encoded by 1423730_._4_._peg_._1810 or 1423730_._4_._peg_._212 or 1423730_._4_._peg_._561 or 1423730_._4_._peg_._737 or 1423730_._4_._peg_._963.
- H2O + Sphingomyelin <=> H+ + Ceramide + Phosphocholine in the cytosol. Sphingomyelin cholinephosphohydrolase (EC 3.1.4.12), encoded by 1423730_._4_._peg_._514.
- Neu5Ac + Cerebroside <=> H2O + GM4 in the cytosol. Acylneuraminyl hydrolase (EC 3.2.1.18), encoded by 1423730_._4_._peg_._208 or 1423730_._4_._peg_._209 or 1423730_._4_._peg_._215.

Genes: 1423730_._4_._peg_._1810, 1423730_._4_._peg_._212, 1423730_._4_._peg_._561, 1423730_._4_._peg_._737, 1423730_._4_._peg_._963, 1423730_._4_._peg_._514, 1423730_._4_._peg_._208, 1423730_._4_._peg_._209, 1423730_._4_._peg_._215